2-Oxocarboxylic acid metabolism - Serratia surfactantfaciens
KEGG pathway ssur01210
Organism: Serratia surfactantfaciens (Prokaryotes > Bacteria > Enterobacteria > Serratia)
Genes are placed on KEGG's reference pathway by orthology. The organism may not use every step.
Only part of this genome's gene assignments is listed here.
Class: Pathway map

2-Oxocarboxylic acids, also called 2-oxo acids and alpha-keto acids, are the most elementary set of metabolites that includes pyruvate (2-oxopropanoate), 2-oxobutanoate, oxaloacetate (2-oxosuccinate) and 2-oxoglutarate. This diagram illustrates the architecture of chain extension and modification reaction modules for 2-oxocarboxylic acids. The chain extension module RM001 is a tricarboxylic pathway where acetyl-CoA derived carbon is used to extend the chain length by one. The chain modification modules RM002 (including RM032) and RM033, together with a reductive amination step (RC00006 or RC00036), generate basic and branched-chain amino acids, respectively. The modification module RM030 is used in the biosynthesis of glucosinolates, a class of plant secondary metabolites, for conversion to oxime followed by addition of thio-glucose moiety. Furthermore, the chain extension from 2-oxoadipate to 2-oxosuberate is followed by coenzyme B biosynthesis in methonogenic archaea.

Citrate cycle, first carbon oxidation, oxaloacetate => 2-oxoglutarate (module M00010, complete in this genome):
1. Oxaloacetate + Acetyl-CoA => Citrate. Citrate + CoA <=> Acetyl-CoA + H2O + Oxaloacetate (R00351, EC 2.3.3.1, 2.3.3.5). Catalysed by citrate synthase: ATE40_002875; 2-methylcitrate synthase: ATE40_004065.
2. Citrate => Isocitrate. Citrate <=> cis-Aconitate + H2O (R01325, EC 4.2.1.3). Catalysed by aconitate hydratase: ATE40_009940; aconitate hydratase 2 / 2-methylisocitrate dehydratase: ATE40_017295. Then: Isocitrate <=> cis-Aconitate + H2O (R01900, EC 4.2.1.3). Catalysed by aconitate hydratase: ATE40_009940; aconitate hydratase 2 / 2-methylisocitrate dehydratase: ATE40_017295. Alternatively: Citrate <=> Isocitrate (R01324, EC 4.2.1.3). Catalysed by aconitate hydratase: ATE40_009940; aconitate hydratase 2 / 2-methylisocitrate dehydratase: ATE40_017295.
3. Isocitrate => 2-Oxoglutarate. Isocitrate + NADP+ <=> Oxalosuccinate + NADPH + H+ (R01899, EC 1.1.1.42). Catalysed by isocitrate dehydrogenase: ATE40_006810. Then: Oxalosuccinate <=> 2-Oxoglutarate + CO2 (R00268, EC 1.1.1.42). Catalysed by isocitrate dehydrogenase: ATE40_006810. Alternatively: Isocitrate + NADP+ <=> 2-Oxoglutarate + CO2 + NADPH + H+ (R00267, EC 1.1.1.42). Catalysed by isocitrate dehydrogenase: ATE40_006810.

Valine/isoleucine biosynthesis, pyruvate => valine / 2-oxobutanoate => isoleucine (module M00019, complete in this genome):
1. Pyruvate => (S)-2-Acetolactate. (S)-2-Acetolactate + CO2 <=> 2 Pyruvate (R00226, EC 2.2.1.6). Catalysed by acetolactate synthase II small subunit: ilvM (ATE40_020055).
2. (S)-2-Acetolactate => 3-Hydroxy-3-methyl-2-oxobutanoic acid. Reaction R05071.
3. 3-Hydroxy-3-methyl-2-oxobutanoic acid => (R)-2,3-Dihydroxy-3-methylbutanoate. Reaction R04440.
4. (R)-2,3-Dihydroxy-3-methylbutanoate => 3-Methyl-2-oxobutanoic acid. (R)-2,3-Dihydroxy-3-methylbutanoate <=> 3-Methyl-2-oxobutanoic acid + H2O (R04441, EC 4.2.1.9). Catalysed by dihydroxy-acid dehydratase: ATE40_020045.
5. 3-Methyl-2-oxobutanoic acid <=> L-Valine. L-Valine + 2-Oxoglutarate <=> 3-Methyl-2-oxobutanoic acid + L-Glutamate (R01214, EC 2.6.1.42). Catalysed by branched-chain amino acid aminotransferase: ATE40_020050.
6. New starting compound: 2-Oxobutanoate => (S)-2-Aceto-2-hydroxybutanoate. Pyruvate + 2-Oxobutanoate <=> (S)-2-Aceto-2-hydroxybutanoate + CO2 (R08648, EC 2.2.1.6). Catalysed by acetolactate synthase II small subunit: ilvM.
7. (S)-2-Aceto-2-hydroxybutanoate => (R)-3-Hydroxy-3-methyl-2-oxopentanoate. Reaction R05069.
8. (R)-3-Hydroxy-3-methyl-2-oxopentanoate => (R)-2,3-Dihydroxy-3-methylpentanoate. Reaction R05068.
9. (R)-2,3-Dihydroxy-3-methylpentanoate => (S)-3-Methyl-2-oxopentanoic acid. (R)-2,3-Dihydroxy-3-methylpentanoate <=> (S)-3-Methyl-2-oxopentanoic acid + H2O (R05070, EC 4.2.1.9). Catalysed by dihydroxy-acid dehydratase: ATE40_020045.
10. (S)-3-Methyl-2-oxopentanoic acid <=> L-Isoleucine. L-Isoleucine + 2-Oxoglutarate <=> (S)-3-Methyl-2-oxopentanoic acid + L-Glutamate (R02199, EC 2.6.1.42). Catalysed by branched-chain amino acid aminotransferase: ATE40_020050.

Ornithine biosynthesis, glutamate => ornithine (module M00028, complete in this genome):
1. L-Glutamate => N-Acetyl-L-glutamate. Acetyl-CoA + L-Glutamate <=> CoA + N-Acetyl-L-glutamate (R00259, EC 2.3.1.1). Catalysed by amino-acid N-acetyltransferase: ATE40_016370.
2. N-Acetyl-L-glutamate => N-Acetyl-L-glutamate 5-phosphate. ATP + N-Acetyl-L-glutamate <=> ADP + N-Acetyl-L-glutamate 5-phosphate (R02649, EC 2.7.2.8). Catalysed by acetylglutamate kinase: ATE40_020155.
3. N-Acetyl-L-glutamate 5-phosphate => N-Acetyl-L-glutamate 5-semialdehyde. N-Acetyl-L-glutamate 5-semialdehyde + Orthophosphate + NADP+ <=> N-Acetyl-L-glutamate 5-phosphate + NADPH + H+ (R03443, EC 1.2.1.38). Catalysed by N-acetyl-gamma-glutamyl-phosphate reductase: ATE40_020160.
4. N-Acetyl-L-glutamate 5-semialdehyde => N-Acetylornithine. N-Acetylornithine + 2-Oxoglutarate <=> N-Acetyl-L-glutamate 5-semialdehyde + L-Glutamate (R02283, EC 2.6.1.11). Catalysed by acetylornithine/N-succinyldiaminopimelate aminotransferase: ATE40_019275.
5. N-Acetylornithine => L-Ornithine. N-Acetylornithine + H2O <=> Acetate + L-Ornithine (R00669, EC 3.5.1.16). Catalysed by acetylornithine deacetylase: ATE40_020165.

Pyruvate oxidation, pyruvate => acetyl-CoA (module M00307, complete in this genome):
1. Pyruvate + Thiamin diphosphate => 2-(alpha-Hydroxyethyl)thiamine diphosphate. Pyruvate + Thiamin diphosphate <=> 2-(alpha-Hydroxyethyl)thiamine diphosphate + CO2 (R00014, EC 1.2.4.1, 2.2.1.6). Catalysed by pyruvate dehydrogenase E1 component: ATE40_011755, ATE40_017310; acetolactate synthase II small subunit: ilvM.
2. 2-(alpha-Hydroxyethyl)thiamine diphosphate + Enzyme N6-(lipoyl)lysine <=> [Dihydrolipoyllysine-residue acetyltransferase] S-acetyldihydrolipoyllysine + Thiamin diphosphate (R03270, EC 1.2.4.1). Catalysed by pyruvate dehydrogenase E1 component: ATE40_011755, ATE40_017310.
3. [Dihydrolipoyllysine-residue acetyltransferase] S-acetyldihydrolipoyllysine => Acetyl-CoA + Enzyme N6-(dihydrolipoyl)lysine. Acetyl-CoA + Enzyme N6-(dihydrolipoyl)lysine <=> CoA + [Dihydrolipoyllysine-residue acetyltransferase] S-acetyldihydrolipoyllysine (R02569, EC 2.3.1.12). Catalysed by pyruvate dehydrogenase E2 component (dihydrolipoyllysine-residue acetyltransferase): aceF (ATE40_017305).
- Alternative to steps 1-3: Pyruvate => Acetyl-CoA. Pyruvate + CoA + NAD+ <=> Acetyl-CoA + CO2 + NADH + H+ (R00209, EC 1.2.1.104). Catalysed by pyruvate dehydrogenase E1 component: ATE40_011755, ATE40_017310; dihydrolipoyl dehydrogenase: ATE40_017300, ATE40_020135; pyruvate dehydrogenase E2 component (dihydrolipoyllysine-residue acetyltransferase): aceF. Alternatively: 2 Reduced ferredoxin + Acetyl-CoA + CO2 + 2 H+ <=> 2 Oxidized ferredoxin + Pyruvate + CoA (R01196, EC 1.2.7.1). Catalysed by pyruvate-ferredoxin/flavodoxin oxidoreductase: ATE40_009680. Alternatively: Pyruvate + CoA + Oxidized flavodoxin <=> Acetyl-CoA + CO2 + Reduced flavodoxin (R10866, EC 1.2.8.1). Catalysed by pyruvate-ferredoxin/flavodoxin oxidoreductase: ATE40_009680.
4. Enzyme N6-(dihydrolipoyl)lysine => Enzyme N6-(lipoyl)lysine. Enzyme N6-(dihydrolipoyl)lysine + NAD+ <=> Enzyme N6-(lipoyl)lysine + NADH + H+ (R07618, EC 1.8.1.4). Catalysed by dihydrolipoyl dehydrogenase: ATE40_017300, ATE40_020135.

Leucine biosynthesis, 2-oxoisovalerate => 2-oxoisocaproate (module M00432, complete in this genome):
1. 3-Methyl-2-oxobutanoic acid + Acetyl-CoA => alpha-Isopropylmalate. alpha-Isopropylmalate + CoA <=> Acetyl-CoA + 3-Methyl-2-oxobutanoic acid + H2O (R01213, EC 2.3.3.13). Catalysed by 2-isopropylmalate synthase: ATE40_000280, ATE40_005940.
2. alpha-Isopropylmalate => (2R,3S)-3-Isopropylmalate. Reaction R03968 then R04001.
3. (2R,3S)-3-Isopropylmalate => 4-Methyl-2-oxopentanoate. (2R,3S)-3-Isopropylmalate + NAD+ <=> (2S)-2-Isopropyl-3-oxosuccinate + NADH + H+ (R04426, EC 1.1.1.85). Catalysed by 3-isopropylmalate dehydrogenase: ATE40_000275. Then: 4-Methyl-2-oxopentanoate + CO2 <=> (2S)-2-Isopropyl-3-oxosuccinate (R01652). Non-enzymatic.

Further reactions:
- D-erythro-3-Methylmalate => 2-Oxobutanoate. 2-Oxobutanoate + CO2 + NADH + H+ <=> D-erythro-3-Methylmalate + NAD+ (R00994, EC 1.1.1.85). Catalysed by 3-isopropylmalate dehydrogenase: ATE40_000275.
- L-Aspartate => 4-Phospho-L-aspartate. ATP + L-Aspartate <=> ADP + 4-Phospho-L-aspartate (R00480, EC 2.7.2.4). Catalysed by aspartate kinase: ATE40_018790.
- L-Aspartate 4-semialdehyde => L-2,4-Diaminobutanoate. L-Glutamate + L-Aspartate 4-semialdehyde <=> 2-Oxoglutarate + L-2,4-Diaminobutanoate (R06977, EC 2.6.1.76). Catalysed by diaminobutyrate-2-oxoglutarate transaminase: ATE40_008800.
- 2-Oxoglutarate <=> L-Glutamate. L-Alanine + 2-Oxoglutarate <=> Pyruvate + L-Glutamate (R00258, EC 2.6.1.2). Catalysed by alanine-synthesizing transaminase: ATE40_013715.
- Links 2-Oxoglutarate + L-Phenylalanine and L-Glutamate + Phenylpyruvate. L-Phenylalanine + 2-Oxoglutarate <=> Phenylpyruvate + L-Glutamate (R00694, EC 2.6.1.1). Catalysed by aspartate aminotransferase: ATE40_005350.
- Links 2-Oxoglutarate + L-Tyrosine and L-Glutamate + 3-(4-Hydroxyphenyl)pyruvate. L-Tyrosine + 2-Oxoglutarate <=> 3-(4-Hydroxyphenyl)pyruvate + L-Glutamate (R00734, EC 2.6.1.1). Catalysed by aspartate aminotransferase: ATE40_005350.
- 2-Oxoglutarate => Succinyl-CoA. 2-Oxoglutarate + CoA + NAD+ <=> Succinyl-CoA + CO2 + NADH + H+ (R08549, EC 1.2.1.105). Catalysed by 2-oxoglutarate dehydrogenase E1 component: ATE40_002900; dihydrolipoyl dehydrogenase: ATE40_017300, ATE40_020135; 2-oxoglutarate dehydrogenase E2 component (dihydrolipoamide succinyltransferase): ATE40_002905.
- 2-Oxoadipate => Glutaryl-CoA. 2-Oxoadipate + CoA + NAD+ <=> Glutaryl-CoA + CO2 + NADH + H+ (R01933, EC 1.2.1.-). Catalysed by dihydrolipoyl dehydrogenase: ATE40_017300, ATE40_020135; 2-oxoglutarate dehydrogenase E2 component (dihydrolipoamide succinyltransferase): ATE40_002905.
- 3-Methyl-2-oxobutanoic acid => 2-Methylpropanoyl-CoA. 3-Methyl-2-oxobutanoic acid + CoA + NAD+ <=> 2-Methylpropanoyl-CoA + CO2 + NADH + H+ (R01210, EC 1.2.1.25). Catalysed by dihydrolipoyl dehydrogenase: ATE40_017300, ATE40_020135.
- 2-Oxobutanoate <=> (S)-2-Aminobutanoate. (S)-2-Aminobutanoate + 2-Oxoglutarate <=> 2-Oxobutanoate + L-Glutamate (R10991, EC 2.6.1.42). Catalysed by branched-chain amino acid aminotransferase: ATE40_020050.
- (S)-3-Methyl-2-oxopentanoic acid => (S)-2-Methylbutanoyl-CoA. (S)-3-Methyl-2-oxopentanoic acid + CoA + NAD+ <=> (S)-2-Methylbutanoyl-CoA + CO2 + NADH + H+ (R03171, EC 1.2.1.25). Catalysed by dihydrolipoyl dehydrogenase: ATE40_017300, ATE40_020135.
- Oxaloacetate <=> L-Aspartate. L-Aspartate + 2-Oxoglutarate <=> Oxaloacetate + L-Glutamate (R00355, EC 2.6.1.1). Catalysed by aspartate aminotransferase: ATE40_005350.
- (2R,3S)-3-Isopropylmalate => 4-Methyl-2-oxopentanoate. (2R,3S)-3-Isopropylmalate + NAD+ <=> 4-Methyl-2-oxopentanoate + CO2 + NADH + H+ (R10052, EC 1.1.1.85). Catalysed by 3-isopropylmalate dehydrogenase: ATE40_000275.
- 4-Methyl-2-oxopentanoate <=> L-Leucine. L-Leucine + 2-Oxoglutarate <=> 4-Methyl-2-oxopentanoate + L-Glutamate (R01090, EC 2.6.1.42). Catalysed by branched-chain amino acid aminotransferase: ATE40_020050.
- 4-Methyl-2-oxopentanoate => 3-Methylbutanoyl-CoA. 4-Methyl-2-oxopentanoate + CoA + NAD+ <=> 3-Methylbutanoyl-CoA + CO2 + NADH + H+ (R01651, EC 1.2.1.25). Catalysed by dihydrolipoyl dehydrogenase: ATE40_017300, ATE40_020135.
- Links 2-Oxo-5-methylthiopentanoic acid and Homomethionine. 2-Oxo-5-methylthiopentanoic acid + L-Amino acid <=> Homomethionine + 2-Oxo acid (R08622, EC 2.6.1.-). Catalysed by branched-chain amino acid aminotransferase: ATE40_020050.
- Links 2-Oxo-6-methylthiohexanoic acid and Dihomomethionine. 2-Oxo-6-methylthiohexanoic acid + L-Amino acid <=> Dihomomethionine + 2-Oxo acid (R08626, EC 2.6.1.-). Catalysed by branched-chain amino acid aminotransferase: ATE40_020050.

Modules complete in this genome:
- Valine/isoleucine biosynthesis, pyruvate => valine / 2-oxobutanoate => isoleucine (M00019)
- Ornithine biosynthesis, glutamate => ornithine (M00028)
- Citrate cycle, first carbon oxidation, oxaloacetate => 2-oxoglutarate (M00010)
- Citrate cycle, second carbon oxidation, 2-oxoglutarate => oxaloacetate (M00011)
- Leucine biosynthesis, 2-oxoisovalerate => 2-oxoisocaproate (M00432)
- Pyruvate oxidation, pyruvate => acetyl-CoA (M00307)
